One subsystem of AGORA 1.03 Eubacterium siraeum 70/3, a genome-scale metabolic model of Eubacterium siraeum 70/3: 3 reactions and 2 genes.

1. Arogenate dehydrogenase (NAD+)
   L-Arogenate + NAD+ <=> CO2 + NADH + L-tyrosine  (cytosol)
   Genes: 657319.3.peg.1113

2. Arogenate dehydrogenase (NADP+)
   L-Arogenate + NADP+ <=> CO2 + NADPH + L-tyrosine  (cytosol)
   Genes: 657319.3.peg.1113

3. Tyrosine Transaminase, EC 2.6.1.1, 2.6.1.5, 2.6.1.57
   2-Oxoglutarate + L-tyrosine <=> 3-(4-hydroxyphenyl)pyruvate + L-glutamate(1-)  (cytosol)
   Genes: 657319.3.peg.1049

Subsystem: Tyrosine metabolism